Pyruvate metabolism in an organism or community that the file does not name
Subsystem of GFM_TBhypometabat680_SEED_model (celawson87/reverseEcology), a genome-scale metabolic model of an organism or community that the file does not name. It holds 4 reactions and 4 genes.
The model file names no subsystems; reactions are grouped by the subsystem or pathway that their identifiers have in BiGG, VMH, KEGG or MetaCyc, so a group may be only a fragment of its pathway.

- L-Lactaldehyde + H2O + NAD ⇌ 2 H+ + L-Lactate + NADH in the cytosol_0. (S)-lactaldehyde:NAD+ oxidoreductase (EC 1.2.1.21), encoded by kb|g.234918.CDS.586.
- L-Malate + NADP → Pyruvate + CO2 + NADPH in the cytosol_0. (S)-Malate:NADP+ oxidoreductase(oxaloacetate-decarboxylating) (EC 4.1.1.3), encoded by kb|g.234918.CDS.227.
- H+ + ATP + Pyruvate + Phosphate ⇌ AMP + PPi + Phosphoenolpyruvate in the cytosol_0. ATP:pyruvate,orthophosphate phosphotransferase (EC 2.7.9.1), encoded by kb|g.234918.CDS.163.
- 2 H+ + Oxaloacetate + Phosphate ⇌ H2O + CO2 + Phosphoenolpyruvate in the cytosol_0. Orthophosphate:oxaloacetate carboxyl-lyase (phosphorylating) (EC 4.1.1.31), encoded by kb|g.234918.CDS.80.